Peptidoglycan biosynthesis - Bartonella sp. A1379B
KEGG pathway bara00550
Organism: Bartonella sp. A1379B (Prokaryotes > Bacteria > Alphaproteobacteria > Bartonella)
Derived from the reference map by orthology, which does not show that the pathway is active here.
Class: Metabolism > Glycan biosynthesis and metabolism

Peptidoglycan is a macromolecule made of long aminosugar strands cross-linked by short peptides. It forms the cell wall in bacteria surrounding the cytoplasmic membrane. The glycan strands are typically comprised of repeating N-acetylglucosamine (GlcNAc) and N-acetylmuramic acid (MurNAc) disaccharides. Each MurNAc is linked to a peptide of three to five amino acid residues. Disaccharide subunits are first assembled on the cytoplasmic side of the bacterial membrane on a polyisoprenoid anchor (lipid I and II). Polymerization of disaccharide subunits by transglycosylases and cross-linking of glycan strands by transpeptidases occur on the other side of the membrane. Bacterial cell wall biosynthesis inhibitors form a major class of antibiotics.

## Reactions
  UDP-N-acetyl-alpha-D-glucosamine => UDP-N-acetyl-3-(1-carboxyvinyl)-D-glucosamine. Phosphoenolpyruvate + UDP-N-acetyl-alpha-D-glucosamine <=> UDP-N-acetyl-3-(1-carboxyvinyl)-D-glucosamine + Orthophosphate (R00660, EC 2.5.1.7). Catalysed by UDP-N-acetylglucosamine 1-carboxyvinyltransferase: BA1379B_010650.
  UDP-N-acetyl-3-(1-carboxyvinyl)-D-glucosamine => UDP-N-acetylmuramate. UDP-N-acetylmuramate + NAD+ <=> UDP-N-acetyl-3-(1-carboxyvinyl)-D-glucosamine + NADH + H+ (R03191, EC 1.3.1.98). Catalysed by UDP-N-acetylmuramate dehydrogenase: BA1379B_002800.
  UDP-N-acetylmuramate => UDP-N-acetylmuramoyl-L-alanine. ATP + UDP-N-acetylmuramate + L-Alanine <=> ADP + Orthophosphate + UDP-N-acetylmuramoyl-L-alanine (R03193, EC 6.3.2.8). Catalysed by UDP-N-acetylmuramate--alanine ligase: BA1379B_002790.
  UDP-N-acetylmuramoyl-L-alanine => UDP-N-acetylmuramoyl-L-alanyl-D-glutamate. ATP + UDP-N-acetylmuramoyl-L-alanine + D-Glutamate <=> ADP + Orthophosphate + UDP-N-acetylmuramoyl-L-alanyl-D-glutamate (R02783, EC 6.3.2.9). Catalysed by UDP-N-acetylmuramoylalanine--D-glutamate ligase: BA1379B_002760.
  UDP-N-acetylmuramoyl-L-alanyl-gamma-D-glutamyl-L-lysine + D-Alanyl-D-alanine => UDPMurNAc(oyl-L-Ala-D-gamma-Glu-L-Lys-D-Ala-D-Ala). ATP + UDP-N-acetylmuramoyl-L-alanyl-gamma-D-glutamyl-L-lysine + D-Alanyl-D-alanine <=> ADP + Orthophosphate + UDPMurNAc(oyl-L-Ala-D-gamma-Glu-L-Lys-D-Ala-D-Ala) (R04573, EC 6.3.2.10). Catalysed by UDP-N-acetylmuramoyl-tripeptide--D-alanyl-D-alanine ligase: BA1379B_002740.
  UDPMurNAc(oyl-L-Ala-D-gamma-Glu-L-Lys-D-Ala-D-Ala) + di-trans,poly-cis-Undecaprenyl phosphate => MurAc(oyl-L-Ala-D-gamma-Glu-L-Lys-D-Ala-D-Ala)-diphospho-undecaprenol. UDPMurNAc(oyl-L-Ala-D-gamma-Glu-L-Lys-D-Ala-D-Ala) + di-trans,poly-cis-Undecaprenyl phosphate <=> UMP + MurAc(oyl-L-Ala-D-gamma-Glu-L-Lys-D-Ala-D-Ala)-diphospho-undecaprenol (R05629, EC 2.7.8.13). Catalysed by phospho-N-acetylmuramoyl-pentapeptide-transferase: BA1379B_002750.
  MurAc(oyl-L-Ala-D-gamma-Glu-L-Lys-D-Ala-D-Ala)-diphospho-undecaprenol => Undecaprenyl-diphospho-N-acetylmuramoyl-(N-acetylglucosamine)-L-alanyl-gamma-D-glutamyl-L-lysyl-D-alanyl-D-alanine. MurAc(oyl-L-Ala-D-gamma-Glu-L-Lys-D-Ala-D-Ala)-diphospho-undecaprenol + UDP-N-acetyl-alpha-D-glucosamine <=> Undecaprenyl-diphospho-N-acetylmuramoyl-(N-acetylglucosamine)-L-alanyl-gamma-D-glutamyl-L-lysyl-D-alanyl-D-alanine + UDP (R05662, EC 2.4.1.227). Catalysed by UDP-N-acetylglucosamine--N-acetylmuramyl-(pentapeptide) pyrophosphoryl-undecaprenol N-acetylglucosamine transferase: BA1379B_002780.
  UDP-N-acetylmuramoyl-L-alanyl-D-glutamate => UDP-N-acetylmuramoyl-L-alanyl-gamma-D-glutamyl-meso-2,6-diaminopimelate. ATP + UDP-N-acetylmuramoyl-L-alanyl-D-glutamate + meso-2,6-Diaminoheptanedioate <=> ADP + Orthophosphate + UDP-N-acetylmuramoyl-L-alanyl-gamma-D-glutamyl-meso-2,6-diaminopimelate (R02788, EC 6.3.2.13). Catalysed by UDP-N-acetylmuramoyl-L-alanyl-D-glutamate--2,6-diaminopimelate ligase: BA1379B_002730.
  UDP-N-acetylmuramoyl-L-alanyl-gamma-D-glutamyl-meso-2,6-diaminopimelate + D-Alanyl-D-alanine => UDP-N-acetylmuramoyl-L-alanyl-D-glutamyl-6-carboxy-L-lysyl-D-alanyl-D-alanine. ATP + UDP-N-acetylmuramoyl-L-alanyl-gamma-D-glutamyl-meso-2,6-diaminopimelate + D-Alanyl-D-alanine <=> ADP + Orthophosphate + UDP-N-acetylmuramoyl-L-alanyl-D-glutamyl-6-carboxy-L-lysyl-D-alanyl-D-alanine (R04617, EC 6.3.2.10). Catalysed by UDP-N-acetylmuramoyl-tripeptide--D-alanyl-D-alanine ligase: BA1379B_002740.
  UDP-N-acetylmuramoyl-L-alanyl-D-glutamyl-6-carboxy-L-lysyl-D-alanyl-D-alanine + di-trans,poly-cis-Undecaprenyl phosphate => Undecaprenyl-diphospho-N-acetylmuramoyl-L-alanyl-D-glutamyl-meso-2,6-diaminopimeloyl-D-alanyl-D-alanine. UDP-N-acetylmuramoyl-L-alanyl-D-glutamyl-6-carboxy-L-lysyl-D-alanyl-D-alanine + di-trans,poly-cis-Undecaprenyl phosphate <=> UMP + Undecaprenyl-diphospho-N-acetylmuramoyl-L-alanyl-D-glutamyl-meso-2,6-diaminopimeloyl-D-alanyl-D-alanine (R05630, EC 2.7.8.13). Catalysed by phospho-N-acetylmuramoyl-pentapeptide-transferase: BA1379B_002750.
  Undecaprenyl-diphospho-N-acetylmuramoyl-L-alanyl-D-glutamyl-meso-2,6-diaminopimeloyl-D-alanyl-D-alanine => Undecaprenyl-diphospho-N-acetylmuramoyl-(N-acetylglucosamine)-L-alanyl-D-glutamyl-meso-2,6-diaminopimeloyl-D-alanyl-D-alanine. Undecaprenyl-diphospho-N-acetylmuramoyl-L-alanyl-D-glutamyl-meso-2,6-diaminopimeloyl-D-alanyl-D-alanine + UDP-N-acetyl-alpha-D-glucosamine <=> Undecaprenyl-diphospho-N-acetylmuramoyl-(N-acetylglucosamine)-L-alanyl-D-glutamyl-meso-2,6-diaminopimeloyl-D-alanyl-D-alanine + UDP (R05032, EC 2.4.1.227). Catalysed by UDP-N-acetylglucosamine--N-acetylmuramyl-(pentapeptide) pyrophosphoryl-undecaprenol N-acetylglucosamine transferase: BA1379B_002780.
  UDP-N-acetyl-3-(1-carboxyvinyl)-D-glucosamine => UDP-N-acetylmuramate. UDP-N-acetylmuramate + NADP+ <=> UDP-N-acetyl-3-(1-carboxyvinyl)-D-glucosamine + NADPH + H+ (R03192, EC 1.3.1.98). Catalysed by UDP-N-acetylmuramate dehydrogenase: BA1379B_002800.
  D-Alanine <=> D-Alanyl-D-alanine. ATP + 2 D-Alanine <=> ADP + Orthophosphate + D-Alanyl-D-alanine (R01150, EC 6.3.2.4). Catalysed by D-alanine-D-alanine ligase: BA1379B_002810.
  di-trans,poly-cis-Undecaprenyl diphosphate => di-trans,poly-cis-Undecaprenyl phosphate. di-trans,poly-cis-Undecaprenyl diphosphate + H2O <=> di-trans,poly-cis-Undecaprenyl phosphate + Orthophosphate (R05627, EC 3.6.1.27). Catalysed by undecaprenyl-diphosphatase: BA1379B_007200.

## Other genes on the map
  BA1379B_011240: monofunctional biosynthetic peptidoglycan transglycosylase [K03814; EC 2.4.99.28]
  BA1379B_005330: penicillin-binding protein 1A [K05366; EC 2.4.99.28, 3.4.16.4]
  BA1379B_008690: penicillin-binding protein 1A [K05366; EC 2.4.99.28, 3.4.16.4]
  BA1379B_002770: cell division protein FtsW [K03588; EC 2.4.99.28]
  BA1379B_002720: cell division protein FtsI (penicillin-binding protein 3) [K03587; EC 3.4.16.4]
  BA1379B_003890: penicillin-binding protein 6, Serine peptidase, MEROPS family S11 [K07258; EC 3.4.16.4]
  BA1379B_005570: D-alanyl-D-alanine carboxypeptidase (penicillin-binding protein 5/6) [K07258; EC 3.4.16.4]
